One subsystem of 1_BLASTP (AuReMe/MeneVal), a genome-scale metabolic model of an organism or community that the file does not name: 6 reactions and 6 genes.
The model file names no subsystems; reactions are grouped by the subsystem or pathway that their identifiers have in BiGG, VMH, KEGG or MetaCyc, so a group may be only a fragment of its pathway.

1. Acyl-[acyl-carrier-protein]--UDP-N- acetylglucosamine O-acyltransferase
   a (3R)-3-hydroxydecanoyl-[acp] + UDP-N-acetyl-α-D-glucosamine => a soluble [acyl-carrier protein] + UDP-3-O-[(3R)-3-hydroxydecanoyl]-N-acetyl-α-D-glucosamine  (cytosol)
   Genes: (c0218) or (c0216)

2. RXN-20788
   H2O + UDP-3-O-[(3R)-3-hydroxydecanoyl]-N-acetyl-α-D-glucosamine => UDP-3-O-(3-hydroxydecanoyl)-α-D-glucosamine + acetate  (cytosol)
   Genes: c0114

3. UDP-3-O-[3-hydroxymyristoyl] glucosamine N-acyltransferase
   UDP-3-O-(3-hydroxydecanoyl)-α-D-glucosamine + a (3R)-3-hydroxydodecanoyl-[acp] => a soluble [acyl-carrier protein] + H+ + UDP-2-N-[(3R)-3-hydroxydodecanoyl]-3-O-[(3R)-3-hydroxydecanoyl]-α-D-glucosamine  (cytosol)
   Genes: c0216

4. Lipid-A-disaccharide synthase
   lipid X (P. putida) + UDP-2-N-[(3R)-3-hydroxydodecanoyl]-3-O-[(3R)-3-hydroxydecanoyl]-α-D-glucosamine => H+ + UDP + lipid A disaccharide (P. putida)  (cytosol)
   Genes: c0219

5. RXN-20784
   ATP + lipid A disaccharide (P. putida) => ADP + lipid IVA (P. putida) + H+  (cytosol)
   Genes: predicted_EcHS_A1022_vs_AE014075.1;predicted_LF82_1229_vs_AE014075.1;predicted_ECIAI1_0956_vs_AE014075.1;predicted_UTI89_C0986_vs_AE014075.1;predicted_EC042_1005_vs_AE014075.1

6. UDP-2,3-diacylglucosamine hydrolase
   UDP-2-N-[(3R)-3-hydroxydodecanoyl]-3-O-[(3R)-3-hydroxydecanoyl]-α-D-glucosamine + H2O => lipid X (P. putida) + UMP + 2 H+  (cytosol)
   Genes: c0639

Genes: predicted_EcHS_A1022_vs_AE014075.1;predicted_LF82_1229_vs_AE014075.1;predicted_ECIAI1_0956_vs_AE014075.1;predicted_UTI89_C0986_vs_AE014075.1;predicted_EC042_1005_vs_AE014075.1, c0219, c0639, c0216, c0114, c0218

Subsystem: lipid IVA biosynthesis (P. putida)